# Cardiolipin Biosynthesis CL(i-12:0/i-17:0/i-24:0/a-25:0) (SMP0052988, PW053896)

Organism: Homo sapiens
Category: Disease

## Summary
Cardiolipin (CL) is an important component of the inner mitochondrial membrane where it constitutes about 20% of the total lipid composition. It is essential for the optimal function of numerous enzymes that are involved in mitochondrial energy metabolism. (Wikipedia) Cardiolipin biosynthesis occurs mainly in the mitochondria, but there also exists an alternative synthesis route for CDP-diacylglycerol that takes place in the endoplasmic reticulum. This second route may supplement this pathway. All membrane-localized enzymes are coloured dark green in the image. First, dihydroxyacetone phosphate (or glycerone phosphate) from glycolysis is used by the cytosolic enzyme glycerol-3-phosphate dehydrogenase [NAD(+)] to synthesize sn-glycerol 3-phosphate. Second, the mitochondrial outer membrane enzyme glycerol-3-phosphate acyltransferase esterifies an acyl-group to the sn-1 position of sn-glycerol 3-phosphate to form 1-acyl-sn-glycerol 3-phosphate (lysophosphatidic acid or LPA). Third, the enzyme 1-acyl-sn-glycerol-3-phosphate acyltransferase converts LPA into phosphatidic acid (PA or 1,2-diacyl-sn-glycerol 3-phosphate) by esterifying an acyl-group to the sn-2 position of the glycerol backbone. PA is then transferred to the inner mitochondrial membrane to continue cardiolipin synthesis. Fourth, magnesium-dependent phosphatidate cytidylyltransferase catalyzes the conversion of PA into CDP-diacylglycerol. Fifth, CDP-diacylglycerol--glycerol-3-phosphate 3-phosphatidyltransferase synthesizes phosphatidylglycerophosphate (PGP). Sixth, phosphatidylglycerophosphatase and protein-tyrosine phosphatase dephosphorylates PGP to form phosphatidylglycerol (PG). Last, cardiolipin synthase catalyzes the synthesis of cardiolipin by transferring a phosphatidyl group from a second CDP-diacylglycerol to PG. It requires a divalent metal cation cofactor. Newly synthesized cardiolipins undergo remodeling, a process carried out by the enzyme tafazzin. A mutated tafazzin gene disrupts this post-synthetic remodeling and causes Barth syndrome (BTHS), an X-linked human disease (PMID: 16973164). BTHS patients seem to lack acyl specificity and consequently, many potential cardiolipin species can exist (PMID: 16226238).

## Proteins
Phosphatidate cytidylyltransferase 2 (CDS2, O95674); Cardiolipin synthase (CRLS1, Q9UJA2); CDP-diacylglycerol--glycerol-3-phosphate 3-phosphatidyltransferase, mitochondrial (PGS1, Q32NB8); Glycerol-3-phosphate acyltransferase 1, mitochondrial (GPAM, Q9HCL2); Glycerol-3-phosphate dehydrogenase [NAD(+)], cytoplasmic (GPD1, P21695); Phosphatidylglycerophosphatase and protein-tyrosine phosphatase 1 (PTPMT1, Q8WUK0); 1-acyl-sn-glycerol-3-phosphate acyltransferase epsilon (AGPAT5, Q9NUQ2)

## Metabolites
CDP-DG(i-12:0/i-17:0); CDP-DG(i-24:0/a-25:0); CL(i-12:0/i-17:0/i-24:0/a-25:0); Coenzyme A; Cytidine monophosphate; Cytidine triphosphate; Dihydroxyacetone phosphate; Glycerol 3-phosphate; Hydrogen Ion; Isododecanoyl-CoA; Isoheptadecanoyl-CoA; LPA(i-12:0/0:0); NAD; NADH; PA(i-12:0/i-17:0); PG(i-12:0/i-17:0); PGP(i-12:0/i-17:0); Phosphate; Pyrophosphate; Water

## Steps
1. NADH + Dihydroxyacetone phosphate + Hydrogen Ion => NAD + Glycerol 3-phosphate; catalysed by Glycerol-3-phosphate dehydrogenase [NAD(+)], cytoplasmic (GPD1)
2. Isododecanoyl-CoA + Glycerol 3-phosphate => Coenzyme A + LPA(i-12:0/0:0); catalysed by Glycerol-3-phosphate acyltransferase 1, mitochondrial (GPAM)
3. LPA(i-12:0/0:0) + Isoheptadecanoyl-CoA => Coenzyme A + PA(i-12:0/i-17:0); catalysed by 1-acyl-sn-glycerol-3-phosphate acyltransferase epsilon (AGPAT5)
4. Cytidine triphosphate + PA(i-12:0/i-17:0) => CDP-DG(i-12:0/i-17:0) + Pyrophosphate; catalysed by Phosphatidate cytidylyltransferase 2 (CDS2); EC 2.7.7.41
5. CDP-DG(i-12:0/i-17:0) + Glycerol 3-phosphate => Cytidine monophosphate + PGP(i-12:0/i-17:0); catalysed by CDP-diacylglycerol--glycerol-3-phosphate 3-phosphatidyltransferase, mitochondrial (PGS1); EC 2.7.8.5
6. PGP(i-12:0/i-17:0) + Water => PG(i-12:0/i-17:0) + Phosphate; catalysed by Phosphatidylglycerophosphatase and protein-tyrosine phosphatase 1 (PTPMT1)
7. CDP-DG(i-24:0/a-25:0) + PG(i-12:0/i-17:0) => Cytidine monophosphate + CL(i-12:0/i-17:0/i-24:0/a-25:0); catalysed by Cardiolipin synthase (CRLS1)

## Linked pathways
Glycolysis via Dihydroxyacetone phosphate

## References
PMID 16678169, PMID 21173190, PMID 22409430, PMID 18238778, PMID 16460752, PMID 24549054, PMID 7772607, PMID 14702039, PMID 17974005